One subsystem of blankName (bioengtaltech/eciYali5-GEM), a genome-scale metabolic model of Yarrowia lipolytica CLIB122: 5 reactions.

1. bicarbonate formation
   H2O + CO2 => bicarbonate + H+_p+1  (mitochondrion)

2. bicarbonate formation (reversible)
   bicarbonate [mitochondrion] + H+_p+1 [mitochondrion] + 0.780944 prot_standard [cytoplasm] => H2O [mitochondrion] + CO2 [mitochondrion]

3. bicarbonate formation
   H2O + CO2 => H+_p+1 + bicarbonate  (cytoplasm)

4. bicarbonate formation (reversible)
   H+_p+1 + bicarbonate + 0.780944 prot_standard => H2O + CO2  (cytoplasm)

5. bicarbonate formation
   CO2 + H2O => bicarbonate + H+_p+1  (extracellular) Closed in the default model.

Subsystem: Nitrogen metabolism